AGORA2 Escherichia coli DEC12A: Glycolysis/gluconeogenesis
Organism: Escherichia coli DEC12A
37 reactions and 67 genes.

1. 6-phospho-beta-glucosidase (6PHBG), EC 3.2.1.86
   H2O + Salicin 6-phosphate → 2-(Hydroxymethyl)phenol + D-Glucose 6-phosphate  (cytosol)
   Genes: BE86_RS05000 or WP_001436071.1 or BE86_RS09335 or WP_000110341.1 or WP_000078722.1 or WP_000643210.1 or WP_001435510.1 or BE86_RS16665

2. alpha-D-Glucose 6-phosphate ketol-isomerase (G6PI), EC 5.3.1.9
   D-Glucose 6-phosphate ⇌ beta-D-glucose 6-phosphate  (cytosol)
   Genes: BE86_RS03350 or WP_000790009.1

3. beta-D-Glucose 6-phosphate ketol-isomerase (G6PI3), EC 5.3.1.9
   beta-D-glucose 6-phosphate ⇌ D-Fructose 6-phosphate  (cytosol)
   Genes: WP_000790009.1 or BE86_RS03350

4. Phosphofructokinase (PFK), EC 2.7.1.11
   ATP + D-Fructose 6-phosphate → ADP + D-Fructose 1,6-bisphosphate + H+  (cytosol)
   Genes: 868191.3.1971_23.peg or 868191.3.4587_22.peg

5. Fructose-Bisphosphate Aldolase (FBA), EC 4.1.2.13
   D-Fructose 1,6-bisphosphate ⇌ Dihydroxyacetone phosphate + Glyceraldehyde 3-phosphate  (cytosol)
   Genes: 868191.3.2513_4.peg or 868191.3.3457_5.peg or 868191.3.4110_5.peg

6. Triose-Phosphate Isomerase (TPI), EC 5.3.1.1
   Dihydroxyacetone phosphate ⇌ Glyceraldehyde 3-phosphate  (cytosol)
   Genes: 868191.3.4590_45.peg

7. Glyceraldehyde-3-Phosphate Dehydrogenase (GAPD), EC 1.2.1.12, 1.2.1.59
   Glyceraldehyde 3-phosphate + NAD+ + phosphate ⇌ 3-Phospho-D-glyceroyl phosphate + H+ + NADH  (cytosol)
   Genes: 868191.3.1647_11.peg or 868191.3.2019_11.peg or 868191.3.2020_11.peg

8. Acylphosphatase (ACYP), EC 3.6.1.7
   3-Phospho-D-glyceroyl phosphate + H2O → 3-Phospho-D-glycerate + H+ + phosphate  (cytosol)
   Genes: BE86_RS19500

9. Phosphoglycerate Kinase (PGK), EC 2.7.2.3
   3-Phospho-D-glycerate + ATP ⇌ 3-Phospho-D-glyceroyl phosphate + ADP  (cytosol)
   Genes: 868191.3.3458_30.peg

10. Phosphoglycerate Mutase (PGM), EC 5.4.2.1, 5.4.2.11, 5.4.2.12
   D-Glycerate 2-phosphate ⇌ 3-Phospho-D-glycerate  (cytosol)
   Genes: 868191.3.111_33.peg or 868191.3.894_33.peg

11. Fructose-Bisphosphatase (FBP), EC 3.1.3.11
   D-Fructose 1,6-bisphosphate + H2O → D-Fructose 6-phosphate + phosphate  (cytosol)
   Genes: 868191.3.3467_10.peg or 868191.3.4596_10.peg or 868191.3.5034_8.peg

12. Glucose-6-Phosphate Isomerase (PGI), EC 5.3.1.9
   D-Glucose 6-phosphate ⇌ D-Fructose 6-phosphate  (cytosol)
   Genes: 868191.3.4696_27.peg

13. phosphoglucomutase (PGMT2), EC 5.4.2.2
   beta D-Glucose 1-phosphate ⇌ beta-D-glucose 6-phosphate  (cytosol)
   Genes: (WP_000775799.1 or BE86_RS17710) or (WP_000775799.1 or BE86_RS17710)

14. Phosphoglucomutase (PGMT), EC 5.4.2.2, 5.4.2.5, 5.4.2.8
   D-Glucose 1-phosphate ⇌ D-Glucose 6-phosphate  (cytosol)
   Genes: BE86_RS20990 or (BE86_RS17710 or WP_000775799.1)

15. Salicin 6 phosphate glucohydrolase (6PHBG2), EC 3.2.1.86
   H2O + Salicin 6-phosphate → 2-(Hydroxymethyl)phenol + beta-D-glucose 6-phosphate  (cytosol)
   Genes: BE86_RS10295 or (WP_000078722.1 or WP_000110341.1 or BE86_RS09335 or BE86_RS05000 or WP_001436071.1 or WP_001435510.1 or BE86_RS16665 or WP_000643210.1) or (BE86_RS16665 or WP_001435510.1 or WP_000643210.1 or BE86_RS09335 or WP_000110341.1 or WP_000078722.1 or WP_001436071.1 or BE86_RS05000)

16. Arbutin 6-phosphate glucohydrolase (AB6PGH), EC 3.2.1.86
   Arbutin 6-phosphate + H2O → D-Glucose 6-phosphate + Hydroquinone  (cytosol)
   Genes: WP_001436071.1 or BE86_RS05000 or BE86_RS09335 or WP_000110341.1 or WP_000078722.1 or WP_000643210.1 or WP_001435510.1 or BE86_RS16665

17. Arbutin 6-phosphate glucohydrolase (AB6PGH2), EC 3.2.1.86
   Arbutin 6-phosphate + H2O → beta-D-glucose 6-phosphate + Hydroquinone  (cytosol)
   Genes: BE86_RS10295 or (WP_000110341.1 or WP_000078722.1 or BE86_RS09335 or WP_001436071.1 or BE86_RS05000 or WP_001435510.1 or BE86_RS16665 or WP_000643210.1) or (WP_000643210.1 or WP_001435510.1 or BE86_RS16665 or BE86_RS05000 or WP_001436071.1 or WP_000110341.1 or WP_000078722.1 or BE86_RS09335)

18. alpha-D-Hexose 1-phosphate 1,6-phosphomutase (AHPPM)
   alpha-D-Hexose 1-phosphate ⇌ alpha-D-Hexose 6-phosphate  (cytosol)
   Genes: WP_000775799.1 or BE86_RS17710

19. alcohol dehydrogenase (ethanol) (ALCD2x), EC 1.1.1.1, 1.1.1.71
   Ethanol + NAD+ ⇌ Acetaldehyde + H+ + NADH  (cytosol)
   Genes: (BE86_RS16945 or BE86_RS01745 or BE86_RS05675 or BE86_RS18090 or BE86_RS22685 or WP_000737339.1 or WP_000855625.1) or (BE86_RS18090 or BE86_RS05675 or BE86_RS01745 or BE86_RS16945 or WP_000855625.1 or WP_000737339.1 or BE86_RS22685)

20. Aldehyde Dehydrogenase (Acetaldehyde, NAD) (ALDD2x), EC 1.2.1.3, 1.2.1.5
   Acetaldehyde + H2O + NAD+ → Acetate + 2 H+ + NADH  (cytosol)
   Genes: WP_000115948.1 or WP_001075711.1 or WP_000183978.1

21. Acetyl Coenzyme A Synthetase (ACS), EC 6.2.1.1
   Acetate + ATP + CoA → Acetyl-CoA + AMP + Diphosphate  (cytosol)
   Genes: WP_000078239.1 or BE86_RS02860

22. pyruvate dehydrogenase (dihydrolipoamide) reversible (PDHbr), EC 2.3.1.12
   S-Acetyldihydrolipoamide + CoA ⇌ Acetyl-CoA + dihydrolipoamide  (cytosol)
   Genes: BE86_RS23710

23. pyruvate dehydrogenase (dihydrolipoamide dehydrogenase) (PDHc), EC 1.8.1.4
   dihydrolipoamide + NAD+ → H+ + lipoamide + NADH  (cytosol)
   Genes: BE86_RS23705 or BE86_RS23705 or BE86_RS22805

24. aldehyde dehydrogenase D glyceraldehyde NAD (ALDD8x)
   D-Glyceraldehyde + H2O + NAD+ → D-glycerate + 2 H+ + NADH  (cytosol)
   Genes: WP_000115948.1 or WP_000183978.1 or WP_001075711.1

25. 6-phospho-beta-glucosidase (BGLA1), EC 3.2.1.86
   6-Phospho-beta-D-glucosyl-(1,4)-D-glucose + H2O → D-Glucose 6-phosphate + D-glucose  (cytosol)
   Genes: (WP_001436071.1 or BE86_RS05000 or BE86_RS09335 or WP_000110341.1 or WP_000078722.1 or WP_000643210.1 or BE86_RS16665 or WP_001435510.1) or (WP_001436071.1 or BE86_RS05000 or WP_000110341.1 or WP_000078722.1 or BE86_RS09335 or WP_000643210.1 or BE86_RS16665 or WP_001435510.1)

26. aldose 1-epimerase (glucose), reversible (GALM1r), EC 5.1.3.3
   beta D-glucose ⇌ D-glucose  (cytosol)
   Genes: (WP_001167553.1 or BE86_RS20675) or BE86_RS20660

27. Hexokinase (D-Glucose:ATP) (HEX1), EC 2.7.1.1, 2.7.1.2
   ATP + D-glucose → ADP + D-Glucose 6-phosphate + H+  (cytosol)
   Genes: BE86_RS11750 or WP_000170346.1

28. Enolase (ENO), EC 4.2.1.11
   D-Glycerate 2-phosphate ⇌ H2O + Phosphoenolpyruvate  (cytosol)
   Genes: 868191.3.3268_3.peg

29. Pyruvate Kinase (PYK), EC 2.7.1.40
   ADP + H+ + Phosphoenolpyruvate → ATP + Pyruvate  (cytosol)
   Genes: 868191.3.1903_36.peg or 868191.3.2163_36.peg

30. L-Lactate Dehydrogenase (LDH_L), EC 1.1.1.27
   L-lactate + NAD+ ⇌ H+ + NADH + Pyruvate  (cytosol)
   Genes: BE86_RS05580 or BE86_RS05580

31. phosphoenolpyruvate synthase (PPS), EC 2.7.9.2
   ATP + H2O + Pyruvate → AMP + 2 H+ + Phosphoenolpyruvate + phosphate  (cytosol)
   Genes: BE86_RS15990 or WP_000069364.1

32. fructose-1-phosphate kinase (FRUK), EC 2.7.1.56
   ATP + D-Fructose 1-phosphate → ADP + D-Fructose 1,6-bisphosphate + H+  (cytosol)
   Genes: (unknown gene and (WP_000091263.1 or BE86_RS12780)) or (BE86_RS20670 or WP_000053415.1)

33. Glucose-1-phosphatase, irreversible (G1PPi)
   D-Glucose 1-phosphate + H2O → D-glucose + phosphate  (cytosol)
   Genes: BE86_RS19275

34. glucose-1-phosphate adenylyltransferase (GLGC), EC 2.7.7.27
   ATP + D-Glucose 1-phosphate + H+ → ADP alpha-D-glucoside(2-) + Diphosphate  (cytosol)
   Genes: (BE86_RS06515 or WP_000253975.1) and unknown gene

35. ATPD-glucose 6-phosphotransferase (HEXb), EC 2.7.1.1
   ATP + beta D-glucose → ADP + beta-D-glucose 6-phosphate + H+  (cytosol)
   Genes: BE86_RS11750 or WP_000170346.1

36. 3-Phospho-D-erythronate hydro-lyase (PEHL)
   3-Phospho-D-erythronate ⇌ H2O + Phosphoenol-4-deoxy-3-tetrulosonate  (cytosol)
   Genes: BE86_RS12365 or WP_001255609.1

37. Phosphofructokinase (PFK_2), EC 2.7.1.11
   ATP + D-Tagatose 6-phosphate → ADP + H+ + D-Tagatose 1,6-biphosphate  (cytosol)
   Genes: (unknown gene and (WP_000091263.1 or BE86_RS12780)) or BE86_RS03975 or (BE86_RS20670 or WP_000053415.1)

Genes: BE86_RS05000, WP_001436071.1, BE86_RS09335, WP_000110341.1, WP_000078722.1, WP_000643210.1, WP_001435510.1, BE86_RS16665, BE86_RS10295, WP_000078239.1, BE86_RS02860, BE86_RS19500, WP_000775799.1, BE86_RS17710, BE86_RS16945, BE86_RS01745, BE86_RS05675, BE86_RS18090, BE86_RS22685, WP_000737339.1, WP_000855625.1, WP_000115948.1, WP_001075711.1, WP_000183978.1, 868191.3.3268_3.peg, 868191.3.2513_4.peg, 868191.3.3457_5.peg, 868191.3.4110_5.peg, 868191.3.3467_10.peg, 868191.3.4596_10.peg, 868191.3.5034_8.peg, WP_000091263.1, BE86_RS12780, BE86_RS20670, WP_000053415.1, BE86_RS19275, BE86_RS03350, WP_000790009.1, WP_001167553.1, BE86_RS20675, BE86_RS20660, 868191.3.1647_11.peg, 868191.3.2019_11.peg, 868191.3.2020_11.peg, BE86_RS06515, WP_000253975.1, BE86_RS11750, WP_000170346.1, BE86_RS05580, BE86_RS23710, BE86_RS23705, BE86_RS22805, BE86_RS12365, WP_001255609.1, 868191.3.1971_23.peg, 868191.3.4587_22.peg, BE86_RS03975, 868191.3.4696_27.peg, 868191.3.3458_30.peg, 868191.3.111_33.peg, 868191.3.894_33.peg, BE86_RS20990, BE86_RS15990, WP_000069364.1, 868191.3.1903_36.peg, 868191.3.2163_36.peg, 868191.3.4590_45.peg